One carbon pool by folate in an organism or community that the file does not name
Subsystem of Model Exported from COBRA Toolbox (jensenlab/BacterAI), a genome-scale metabolic model of an organism or community that the file does not name. It holds 13 reactions and 10 genes.
The model file names no subsystems; reactions are grouped by the subsystem or pathway that their identifiers have in BiGG, VMH, KEGG or MetaCyc, so a group may be only a fragment of its pathway.

1. Dihydrofolate:NADP+ oxidoreductase, EC 1.5.1.3
   NADPH + H+ + Folate -> NADP + Dihydrofolate  (cytosol)
   Genes: SGO_0348 or SGO_1141

2. 5,6,7,8-Tetrahydrofolate:NADP+ oxidoreductase, EC 1.5.1.3
   NADPH + H+ + Dihydrofolate -> NADP + Tetrahydrofolate  (cytosol)
   Genes: SGO_0348 or SGO_1141

3. Formate:tetrahydrofolate ligase (ADP-forming), EC 6.3.4.3
   ATP + Formate + Tetrahydrofolate -> ADP + Phosphate + 10-Formyltetrahydrofolate  (cytosol)
   Genes: SGO_1210 or SGO_1808

4. 5,10-Methenyltetrahydrofolate 5-hydrolase(decyclizing), EC 3.5.4.9
   H+ + 10-Formyltetrahydrofolate -> H2O + 5-10-Methenyltetrahydrofolate  (cytosol)
   Genes: SGO_0690

5. 5,10-methylenetetrahydrofolate:NADP+ oxidoreductase, EC 1.5.1.5
   NADPH + 5-10-Methenyltetrahydrofolate <-> NADP + 5-10-Methylenetetrahydrofolate  (cytosol)
   Genes: SGO_0690

6. 5-methyltetrahydrofolate:NADP+ oxidoreductase, EC 1.5.1.20
   NADPH + H+ + 5-10-Methylenetetrahydrofolate -> NADP + 5-Methyltetrahydrofolate  (cytosol)
   Genes: SGO_0311

7. 5-Formiminotetrahydrofolate ammonia-lyase (cyclizing), EC 4.3.1.4
   2 H+ + 5-Formiminotetrahydrofolate <-> Ammonium + 5-10-Methenyltetrahydrofolate  (cytosol)
   Genes: SGO_1807

8. 10-Formyltetrahydrofolate:L-methionyl-tRNA N-formyltransferase, EC 2.1.2.9
   10-Formyltetrahydrofolate + L-Methionyl-tRNA -> H+ + Tetrahydrofolate + N-Formylmethionyl-tRNA  (cytosol)
   Genes: SGO_0597

9. Formate:tetrahydrofolate ligase (ADP-forming), EC 6.3.4.3
   ATP + Formate + Tetrahydropteroyltri-L-glutamate -> ADP + Phosphate + 10-Formyltetrahydrofolylpolyglutamate|10-Formyl-THF-polyglutamate  (cytosol)
   Genes: SGO_1210 or SGO_1808

10. 5,10-Methenyltetrahydrofolate 5-hydrolase(decyclizing), EC 3.5.4.9
   H+ + 10-Formyltetrahydrofolylpolyglutamate|10-Formyl-THF-polyglutamate -> H2O + 5,10-methenyltetrahydrofolate polyglutamate  (cytosol)
   Genes: SGO_0690

11. 5,10-methylenetetrahydrofolate:NADP+ oxidoreductase, EC 1.5.1.5
   NADPH + 5,10-methenyltetrahydrofolate polyglutamate <-> NADP + 5,10-Methylenetetrahydrofolate-polyglutamate  (cytosol)
   Genes: SGO_0690

12. 5-methyltetrahydrofolate:NADP+ oxidoreductase, EC 1.5.1.20
   NADPH + H+ + 5,10-Methylenetetrahydrofolate-polyglutamate -> NADP + 5-Methyltetrahydropteroyltri-L-glutamate  (cytosol)
   Genes: SGO_0311

13. 5-Formyltetrahydrofolate cyclo-ligase (ADP-forming), EC 6.3.3.2
   ATP + 5-Formyltetrahydrofolate -> ADP + Phosphate + 5-10-Methenyltetrahydrofolate  (cytosol)
   Genes: SGO_0160 or SGO_1806

Genes: SGO_0348, SGO_1141, SGO_1210, SGO_1808, SGO_0690, SGO_0311, SGO_0160, SGO_1806, SGO_0597, SGO_1807